One subsystem of C_acetobutylicum (DriesClose/Validation-PaRMMoSaHN), a genome-scale metabolic model of an organism or community that the file does not name: 9 reactions and 11 genes.

reaction | equation | compartment | EC | gene rule | PMID
4-Hydroxybutanoate:NAD+ oxidoreductase | NAD + 4-Hydroxybutanoate ⇌ H+ + NADH + 4-Oxobutanoate | cytosol | 1.1.1.61 | BCPNCO_08160 | -
Butyryl-CoA dehydrogenase (Etf complex) | 2 NADH + Crotonyl-CoA + 2 Oxidizedferredoxin → 2 NAD + Butyryl-CoA + 2 Reducedferredoxin | cytosol | 1.3.1.109 | (BCPNCO_12975 or BCPNCO_13890) and (BCPNCO_12980 or BCPNCO_13895) | -
Butanoyl-CoA:acetate CoA-transferase | Acetate + Butyryl-CoA ⇌ Acetyl-CoA + Butyrate | cytosol | 2.8.3.8 | BCPNCO_19940 and BCPNCO_19945 | -
Acetoacetyl-CoA:acetate CoA-transferase | Acetate + Acetoacetyl-CoA ⇌ Acetyl-CoA + Acetoacetate | cytosol | 2.8.3.8 | BCPNCO_19940 and BCPNCO_19945 | -
3-hydroxy-5-oxohexanoyl-CoA:acetate CoA-transferase | H+ + Acetyl-CoA + 3-Hydroxy-5-oxohexanoate ⇌ Acetate + 3-Hydroxy-5-oxohexanoyl-CoA | cytosol | 2.8.3.8 | BCPNCO_19940 and BCPNCO_19945 | -
Acyl-CoA:acetate CoA-transferase | Acetate + Acyl-CoA → H+ + Acetyl-CoA + Alkanate | cytosol | 2.8.3.8 | BCPNCO_19940 and BCPNCO_19945 | -
Acetyl-CoA:hexanoate-CoA transferase | Acetyl-CoA + Hexanoate ⇌ Acetate + Hexanoyl-CoA | cytosol | 2.8.3.8 | BCPNCO_19940 and BCPNCO_19945 | -
L-Glutamate:NAD+ oxidoreductase (deaminating) | H2O + NAD + L-Glutamate ⇌ H+ + NH3 + NADH + 2-Oxoglutarate | cytosol | 1.4.1.3 | BCPNCO_03940 | -
beta-alanine:2-oxoglutarate aminotransferase | 2-Oxoglutarate + beta-Alanine ⇌ L-Glutamate + 3-Oxopropanoate | cytosol | 2.6.1.120 | BCPNCO_02075 or BCPNCO_07120 or BCPNCO_07445 | -

Genes: BCPNCO_03940, BCPNCO_02075, BCPNCO_07120, BCPNCO_07445, BCPNCO_19940, BCPNCO_19945, BCPNCO_08160, BCPNCO_12975, BCPNCO_13890, BCPNCO_12980, BCPNCO_13895

Subsystem: 4-aminobutanoate degradation V